Isolated in Homo sapiens (part 2 of 2)
Subsystem of ecModel (SysBioChalmers/EnzymeConstrained_humanModels), a genome-scale metabolic model of Homo sapiens. It holds 386 reactions and 377 genes.

182. (No94)
   pmet_HMR_9577 [cytosol] + 2.1368e-06 prot_P10644 [extracellular] → ADP [cytosol] + phosphoprotein [cytosol]
   Genes: PRKAR1A

183. (No95)
   pmet_HMR_9577 [cytosol] + 1.7361 prot_Q9H422 [extracellular] → ADP [cytosol] + phosphoprotein [cytosol]
   Genes: HIPK3

184. (No96)
   pmet_HMR_9577 [cytosol] + 2.8058e-05 prot_Q96RR4 [extracellular] → ADP [cytosol] + phosphoprotein [cytosol]
   Genes: CAMKK2

185. (No97)
   pmet_HMR_9577 [cytosol] + 0.00028345 prot_Q16539 [extracellular] → ADP [cytosol] + phosphoprotein [cytosol]
   Genes: MAPK14

186. (No98)
   pmet_HMR_9577 [cytosol] + 1.7361 prot_Q15208 [extracellular] → ADP [cytosol] + phosphoprotein [cytosol]
   Genes: STK38

187. (No99)
   pmet_HMR_9577 [cytosol] + 1.7361 prot_Q9UPZ9 [extracellular] → ADP [cytosol] + phosphoprotein [cytosol]
   Genes: CILK1

188. (No100)
   pmet_HMR_9577 [cytosol] + 1.7361 prot_Q13523 [extracellular] → ADP [cytosol] + phosphoprotein [cytosol]
   Genes: PRP4K

189. (No101)
   5.291e-05 prot_P33981 [extracellular] + pmet_HMR_9577 [cytosol] → ADP [cytosol] + phosphoprotein [cytosol]
   Genes: TTK

190. (No102)
   pmet_HMR_9577 [cytosol] + 2.1368e-06 prot_Q9Y5P4 [extracellular] → ADP [cytosol] + phosphoprotein [cytosol]
   Genes: CERT1

191. (No103)
   5.291e-05 prot_Q9HAZ1 [extracellular] + pmet_HMR_9577 [cytosol] → ADP [cytosol] + phosphoprotein [cytosol]
   Genes: CLK4

192. (No104)
   pmet_HMR_9577 [cytosol] + 1.7361 prot_P48729 [extracellular] → ADP [cytosol] + phosphoprotein [cytosol]
   Genes: CSNK1A1

193. (No105)
   pmet_HMR_9577 [cytosol] + 2.1368e-06 prot_P13861 [extracellular] → ADP [cytosol] + phosphoprotein [cytosol]
   Genes: PRKAR2A

194. (No106)
   pmet_HMR_9577 [cytosol] + 1.7361 prot_Q8NG66 [extracellular] → ADP [cytosol] + phosphoprotein [cytosol]
   Genes: NEK11

195. (No107)
   pmet_HMR_9577 [cytosol] + 1.7361 prot_Q16644 [extracellular] → ADP [cytosol] + phosphoprotein [cytosol]
   Genes: MAPKAPK3

196. (No108)
   pmet_HMR_9577 [cytosol] + 2.8058e-05 prot_Q13705 [extracellular] → ADP [cytosol] + phosphoprotein [cytosol]
   Genes: ACVR2B

197. (No109)
   pmet_HMR_9577 [cytosol] + 1.7361 prot_P51957 [extracellular] → ADP [cytosol] + phosphoprotein [cytosol]
   Genes: NEK4

198. (No110)
   pmet_HMR_9577 [cytosol] + 2.8058e-05 prot_Q04771 [extracellular] → ADP [cytosol] + phosphoprotein [cytosol]
   Genes: ACVR1

199. (No111)
   pmet_HMR_9577 [cytosol] + 5.0505e-06 prot_O75716 [extracellular] → ADP [cytosol] + phosphoprotein [cytosol]
   Genes: STK16

200. (No112)
   pmet_HMR_9577 [cytosol] + 1.7361 prot_Q96RG2 [extracellular] → ADP [cytosol] + phosphoprotein [cytosol]
   Genes: PASK

201. (No113)
   pmet_HMR_9577 [cytosol] + 1.7361 prot_O00506 [extracellular] → ADP [cytosol] + phosphoprotein [cytosol]
   Genes: STK25

202. (No114)
   pmet_HMR_9577 [cytosol] + 2.8058e-05 prot_O94806 [extracellular] → ADP [cytosol] + phosphoprotein [cytosol]
   Genes: PRKD3

203. (No115)
   pmet_HMR_9577 [cytosol] + 1.7361 prot_Q2M2I8 [extracellular] → ADP [cytosol] + phosphoprotein [cytosol]
   Genes: AAK1

204. (No116)
   pmet_HMR_9577 [cytosol] + 1.7361 prot_Q9P0L2 [extracellular] → ADP [cytosol] + phosphoprotein [cytosol]
   Genes: MARK1

205. (No117)
   pmet_HMR_9577 [cytosol] + 1.7361 prot_Q9Y243 [extracellular] → ADP [cytosol] + phosphoprotein [cytosol]
   Genes: AKT3

206. (No118)
   pmet_HMR_9577 [cytosol] + 0.00099206 prot_Q07002 [extracellular] → ADP [cytosol] + phosphoprotein [cytosol]
   Genes: CDK18

207. (No119)
   pmet_HMR_9577 [cytosol] + 1.7361 prot_P51955 [extracellular] → ADP [cytosol] + phosphoprotein [cytosol]
   Genes: NEK2

208. (No120)
   pmet_HMR_9577 [cytosol] + 1.7361 prot_Q15418 [extracellular] → ADP [cytosol] + phosphoprotein [cytosol]
   Genes: RPS6KA1

209. (No121)
   pmet_HMR_9577 [cytosol] + 1.7361 prot_Q15831 [extracellular] → ADP [cytosol] + phosphoprotein [cytosol]
   Genes: STK11

210. (No122)
   pmet_HMR_9577 [cytosol] + 1.7361 prot_O00141 [extracellular] → ADP [cytosol] + phosphoprotein [cytosol]
   Genes: SGK1

211. (No123)
   pmet_HMR_9577 [cytosol] + 1.7361 prot_Q9HC98 [extracellular] → ADP [cytosol] + phosphoprotein [cytosol]
   Genes: NEK6

212. (No124)
   pmet_HMR_9577 [cytosol] + 1.7361 prot_Q8TD19 [extracellular] → ADP [cytosol] + phosphoprotein [cytosol]
   Genes: NEK9

213. (No125)
   pmet_HMR_9577 [cytosol] + 1.7361 prot_Q96GX5 [extracellular] → ADP [cytosol] + phosphoprotein [cytosol]
   Genes: MASTL

214. (No126)
   pmet_HMR_9577 [cytosol] + 2.8058e-05 prot_P27037 [extracellular] → ADP [cytosol] + phosphoprotein [cytosol]
   Genes: ACVR2A

215. (No127)
   pmet_HMR_9577 [cytosol] + 1.7361 prot_O14578 [extracellular] → ADP [cytosol] + phosphoprotein [cytosol]
   Genes: CIT

216. (No128)
   pmet_HMR_9577 [cytosol] + 2.8058e-05 prot_Q16512 [extracellular] → ADP [cytosol] + phosphoprotein [cytosol]
   Genes: PKN1

217. (No129)
   pmet_HMR_9577 [cytosol] + 0.00099206 prot_P24941 [extracellular] → ADP [cytosol] + phosphoprotein [cytosol]
   Genes: CDK2

218. (No130)
   pmet_HMR_9577 [cytosol] + 1.7361 prot_Q9BRS2 [extracellular] → ADP [cytosol] + phosphoprotein [cytosol]
   Genes: RIOK1

219. (No131)
   pmet_HMR_9577 [cytosol] + 2.1368e-06 prot_P35269 [extracellular] → ADP [cytosol] + phosphoprotein [cytosol]
   Genes: GTF2F1

220. (No132)
   pmet_HMR_9577 [cytosol] + 1.7361 prot_Q8TDR2 [extracellular] → ADP [cytosol] + phosphoprotein [cytosol]
   Genes: STK35

221. (No133)
   pmet_HMR_9577 [cytosol] + 1.7361 prot_Q96J92 [extracellular] → ADP [cytosol] + phosphoprotein [cytosol]
   Genes: WNK4

222. (No134)
   0.003268 prot_P36507 [extracellular] + pmet_HMR_9577 [cytosol] → ADP [cytosol] + phosphoprotein [cytosol]
   Genes: MAP2K2

223. (No135)
   5.291e-05 prot_Q92630 [extracellular] + pmet_HMR_9577 [cytosol] → ADP [cytosol] + phosphoprotein [cytosol]
   Genes: DYRK2

224. (No136)
   pmet_HMR_9577 [cytosol] + 1.7361 prot_Q99640 [extracellular] → ADP [cytosol] + phosphoprotein [cytosol]
   Genes: PKMYT1

225. (No137)
   pmet_HMR_9577 [cytosol] + 1.7361 prot_Q9P2K8 [extracellular] → ADP [cytosol] + phosphoprotein [cytosol]
   Genes: EIF2AK4

226. (No138)
   pmet_HMR_9577 [cytosol] + 2.1368e-06 prot_P14314 [extracellular] → ADP [cytosol] + phosphoprotein [cytosol]
   Genes: PRKCSH

227. (No139)
   pmet_HMR_9577 [cytosol] + 1.7361 prot_Q9BYT3 [extracellular] → ADP [cytosol] + phosphoprotein [cytosol]
   Genes: STK33

228. (No140)
   pmet_HMR_9577 [cytosol] + 1.7361 prot_O96013 [extracellular] → ADP [cytosol] + phosphoprotein [cytosol]
   Genes: PAK4

229. (No141)
   pmet_HMR_9577 [cytosol] + 0.0010684 prot_Q02779 [extracellular] → ADP [cytosol] + phosphoprotein [cytosol]
   Genes: MAP3K10

230. (No142)
   pmet_HMR_9577 [cytosol] + 1.7361 prot_O95835 [extracellular] → ADP [cytosol] + phosphoprotein [cytosol]
   Genes: LATS1

231. (No143)
   pmet_HMR_9577 [cytosol] + 2.1368e-06 prot_O43741 [extracellular] → ADP [cytosol] + phosphoprotein [cytosol]
   Genes: PRKAB2

232. (No144)
   pmet_HMR_9577 [cytosol] + 1.7361 prot_Q13131 [extracellular] → ADP [cytosol] + phosphoprotein [cytosol]
   Genes: PRKAA1

233. (No145)
   pmet_HMR_9577 [cytosol] + 5.291e-05 prot_Q6XUX3 [extracellular] → ADP [cytosol] + phosphoprotein [cytosol]
   Genes: DSTYK

234. (No146)
   pmet_HMR_9577 [cytosol] + 1.7361 prot_O15075 [extracellular] → ADP [cytosol] + phosphoprotein [cytosol]
   Genes: DCLK1

235. (No147)
   pmet_HMR_9577 [cytosol] + 1.7361 prot_P78368 [extracellular] → ADP [cytosol] + phosphoprotein [cytosol]
   Genes: CSNK1G2

236. (No148)
   pmet_HMR_9577 [cytosol] + 0.00099206 prot_P50613 [extracellular] → ADP [cytosol] + phosphoprotein [cytosol]
   Genes: CDK7

237. (No149)
   pmet_HMR_9577 [cytosol] + 2.1368e-06 prot_O43187 [extracellular] → ADP [cytosol] + phosphoprotein [cytosol]
   Genes: IRAK2

238. (No150)
   pmet_HMR_9577 [cytosol] + 2.8058e-05 prot_Q14012 [extracellular] → ADP [cytosol] + phosphoprotein [cytosol]
   Genes: CAMK1

239. (No151)
   pmet_HMR_9577 [cytosol] + 1.7361 prot_O75116 [extracellular] → ADP [cytosol] + phosphoprotein [cytosol]
   Genes: ROCK2

240. (No152)
   pmet_HMR_9577 [cytosol] + 1.7361 prot_Q9P289 [extracellular] → ADP [cytosol] + phosphoprotein [cytosol]
   Genes: STK26

241. (No153)
   pmet_HMR_9577 [cytosol] + 1.7361 prot_Q9H2K8 [extracellular] → ADP [cytosol] + phosphoprotein [cytosol]
   Genes: TAOK3

242. (No154)
   pmet_HMR_9577 [cytosol] + 1.7361 prot_P78362 [extracellular] → ADP [cytosol] + phosphoprotein [cytosol]
   Genes: SRPK2

243. (No155)
   pmet_HMR_9577 [cytosol] + 0.0010684 prot_O43318 [extracellular] → ADP [cytosol] + phosphoprotein [cytosol]
   Genes: MAP3K7

244. (No156)
   pmet_HMR_9577 [cytosol] + 0.00099206 prot_P11802 [extracellular] → ADP [cytosol] + phosphoprotein [cytosol]
   Genes: CDK4

245. (No157)
   pmet_HMR_9577 [cytosol] + 2.8058e-05 prot_P36896 [extracellular] → ADP [cytosol] + phosphoprotein [cytosol]
   Genes: ACVR1B

246. (No158)
   pmet_HMR_9577 [cytosol] + 1.7361 prot_P51956 [extracellular] → ADP [cytosol] + phosphoprotein [cytosol]
   Genes: NEK3

247. (No159)
   pmet_HMR_9577 [cytosol] + 1.7361 prot_Q96S38 [extracellular] → ADP [cytosol] + phosphoprotein [cytosol]
   Genes: RPS6KC1

248. (No160)
   pmet_HMR_9577 [cytosol] + 0.00099206 prot_P50750 [extracellular] → ADP [cytosol] + phosphoprotein [cytosol]
   Genes: CDK9

249. (No161)
   pmet_HMR_9577 [cytosol] + 2.1368e-06 prot_O43172 [extracellular] → ADP [cytosol] + phosphoprotein [cytosol]
   Genes: PRPF4

250. (No162)
   pmet_HMR_9577 [cytosol] + 1.7361 prot_P11309 [extracellular] → ADP [cytosol] + phosphoprotein [cytosol]
   Genes: PIM1

251. (No163)
   pmet_HMR_9577 [cytosol] + 1.7361 prot_Q13546 [extracellular] → ADP [cytosol] + phosphoprotein [cytosol]
   Genes: RIPK1

252. (No164)
   pmet_HMR_9577 [cytosol] + 1.7361 prot_Q96PY6 [extracellular] → ADP [cytosol] + phosphoprotein [cytosol]
   Genes: NEK1

253. (No165)
   0.003268 prot_Q13163 [extracellular] + pmet_HMR_9577 [cytosol] → ADP [cytosol] + phosphoprotein [cytosol]
   Genes: MAP2K5

254. (No166)
   pmet_HMR_9577 [cytosol] + 0.00099206 prot_Q96Q40 [extracellular] → ADP [cytosol] + phosphoprotein [cytosol]
   Genes: CDK15

255. (No167)
   pmet_HMR_9577 [cytosol] + 1.7361 prot_Q9NSY1 [extracellular] → ADP [cytosol] + phosphoprotein [cytosol]
   Genes: BMP2K

256. (No168)
   pmet_HMR_9577 [cytosol] + 0.0010684 prot_Q12852 [extracellular] → ADP [cytosol] + phosphoprotein [cytosol]
   Genes: MAP3K12

257. (No169)
   pmet_HMR_9577 [cytosol] + 1.7361 prot_Q6SA08 [extracellular] → ADP [cytosol] + phosphoprotein [cytosol]
   Genes: TSSK4

258. (No170)
   pmet_HMR_9577 [cytosol] + 1.7361 prot_Q6PHR2 [extracellular] → ADP [cytosol] + phosphoprotein [cytosol]
   Genes: ULK3

259. (No171)
   pmet_HMR_9577 [cytosol] + 1.7361 prot_O15530 [extracellular] → ADP [cytosol] + phosphoprotein [cytosol]
   Genes: PDPK1

260. (No172)
   pmet_HMR_9577 [cytosol] + 1.7361 prot_Q8N4C8 [extracellular] → ADP [cytosol] + phosphoprotein [cytosol]
   Genes: MINK1

261. (No173)
   pmet_HMR_9577 [cytosol] + 1.7361 prot_P48730 [extracellular] → ADP [cytosol] + phosphoprotein [cytosol]
   Genes: CSNK1D

262. (No174)
   pmet_HMR_9577 [cytosol] + 1.7361 prot_P31749 [extracellular] → ADP [cytosol] + phosphoprotein [cytosol]
   Genes: AKT1

263. (No175)
   pmet_HMR_9577 [cytosol] + 0.020042 prot_O00444 [extracellular] → ADP [cytosol] + phosphoprotein [cytosol]
   Genes: PLK4

264. (No176)
   pmet_HMR_9577 [cytosol] + 0.0010684 prot_O95382 [extracellular] → ADP [cytosol] + phosphoprotein [cytosol]
   Genes: MAP3K6

265. (No177)
   pmet_HMR_9577 [cytosol] + 1.4172e-05 prot_P22694 [extracellular] → ADP [cytosol] + phosphoprotein [cytosol]
   Genes: PRKACB

266. (No178)
   5.291e-05 prot_O43781 [extracellular] + pmet_HMR_9577 [cytosol] → ADP [cytosol] + phosphoprotein [cytosol]
   Genes: DYRK3

267. (No179)
   pmet_HMR_9577 [cytosol] + 0.0010684 prot_Q5TCX8 [extracellular] → ADP [cytosol] + phosphoprotein [cytosol]
   Genes: MAP3K21

268. (No180)
   pmet_HMR_9577 [cytosol] + 1.7361 prot_Q5VT25 [extracellular] → ADP [cytosol] + phosphoprotein [cytosol]
   Genes: CDC42BPA

269. (No181)
   pmet_HMR_9577 [cytosol] + 2.8058e-05 prot_Q13557 [extracellular] → ADP [cytosol] + phosphoprotein [cytosol]
   Genes: CAMK2D

270. (No182)
   pmet_HMR_9577 [cytosol] + 0.020042 prot_Q9NYY3 [extracellular] → ADP [cytosol] + phosphoprotein [cytosol]
   Genes: PLK2

271. (No183)
   pmet_HMR_9577 [cytosol] + 1.7361 prot_Q86UE8 [extracellular] → ADP [cytosol] + phosphoprotein [cytosol]
   Genes: TLK2

272. (No184)
   pmet_HMR_9577 [cytosol] + 1.7361 prot_O14936 [extracellular] → ADP [cytosol] + phosphoprotein [cytosol]
   Genes: CASK

273. (No185)
   pmet_HMR_9577 [cytosol] + 1.7361 prot_P21675 [extracellular] → ADP [cytosol] + phosphoprotein [cytosol]
   Genes: TAF1

274. (No186)
   pmet_HMR_9577 [cytosol] + 2.8058e-05 prot_Q13555 [extracellular] → ADP [cytosol] + phosphoprotein [cytosol]
   Genes: CAMK2G

275. (No187)
   pmet_HMR_9577 [cytosol] + 1.7361 prot_Q13153 [extracellular] → ADP [cytosol] + phosphoprotein [cytosol]
   Genes: PAK1

276. (No188)
   pmet_HMR_9577 [cytosol] + 1.7361 prot_Q13315 [extracellular] → ADP [cytosol] + phosphoprotein [cytosol]
   Genes: ATM

277. (No189)
   pmet_HMR_9577 [cytosol] + 1.7361 prot_O14757 [extracellular] → ADP [cytosol] + phosphoprotein [cytosol]
   Genes: CHEK1

278. (No190)
   pmet_HMR_9577 [cytosol] + 1.7361 prot_Q9UL54 [extracellular] → ADP [cytosol] + phosphoprotein [cytosol]
   Genes: TAOK2

279. (No191)
   pmet_HMR_9577 [cytosol] + 1.7361 prot_Q9NRM7 [extracellular] → ADP [cytosol] + phosphoprotein [cytosol]
   Genes: LATS2

280. (No192)
   pmet_HMR_9577 [cytosol] + 1.7361 prot_Q9Y6M4 [extracellular] → ADP [cytosol] + phosphoprotein [cytosol]
   Genes: CSNK1G3

281. (No193)
   pmet_HMR_9577 [cytosol] + 1.7361 prot_Q8TDX7 [extracellular] → ADP [cytosol] + phosphoprotein [cytosol]
   Genes: NEK7

282. (No194)
   pmet_HMR_9577 [cytosol] + 1.7361 prot_Q8TAS1 [extracellular] → ADP [cytosol] + phosphoprotein [cytosol]
   Genes: UHMK1

283. (No195)
   pmet_HMR_9577 [cytosol] + 2.8058e-05 prot_Q16566 [extracellular] → ADP [cytosol] + phosphoprotein [cytosol]
   Genes: CAMK4

284. (No196)
   pmet_HMR_9577 [cytosol] + 1.7361 prot_Q9NY57 [extracellular] → ADP [cytosol] + phosphoprotein [cytosol]
   Genes: STK32B

285. (No197)
   pmet_HMR_9577 [cytosol] + 2.8058e-05 prot_P17252 [extracellular] → ADP [cytosol] + phosphoprotein [cytosol]
   Genes: PRKCA

286. (No198)
   pmet_HMR_9577 [cytosol] + 1.7361 prot_Q38SD2 [extracellular] → ADP [cytosol] + phosphoprotein [cytosol]
   Genes: LRRK1

287. (No199)
   pmet_HMR_9577 [cytosol] + 1.7361 prot_Q9UKE5 [extracellular] → ADP [cytosol] + phosphoprotein [cytosol]
   Genes: TNIK

288. (No200)
   pmet_HMR_9577 [cytosol] + 0.00099206 prot_Q8IZL9 [extracellular] → ADP [cytosol] + phosphoprotein [cytosol]
   Genes: CDK20

289. (No201)
   pmet_HMR_9577 [cytosol] + 0.00028345 prot_O15264 [extracellular] → ADP [cytosol] + phosphoprotein [cytosol]
   Genes: MAPK13

290. (No202)
   pmet_HMR_9577 [cytosol] + 1.7361 prot_O60566 [extracellular] → ADP [cytosol] + phosphoprotein [cytosol]
   Genes: BUB1B

291. (No203)
   pmet_HMR_9577 [cytosol] + 1.7361 prot_Q96Q15 [extracellular] → ADP [cytosol] + phosphoprotein [cytosol]
   Genes: SMG1

292. (No204)
   5.291e-05 prot_Q13627 [extracellular] + pmet_HMR_9577 [cytosol] → ADP [cytosol] + phosphoprotein [cytosol]
   Genes: DYRK1A

293. (No205)
   pmet_HMR_9577 [cytosol] + 1.7361 prot_Q9BXM7 [extracellular] → ADP [cytosol] + phosphoprotein [cytosol]
   Genes: PINK1

294. (No206)
   pmet_HMR_9577 [cytosol] + 1.7361 prot_P11801 [extracellular] → ADP [cytosol] + phosphoprotein [cytosol]
   Genes: PSKH1

295. (No207)
   pmet_HMR_9577 [cytosol] + 2.8058e-05 prot_Q6P5Z2 [extracellular] → ADP [cytosol] + phosphoprotein [cytosol]
   Genes: PKN3

296. (No208)
   pmet_HMR_9577 [cytosol] + 1.7361 prot_Q8TDC3 [extracellular] → ADP [cytosol] + phosphoprotein [cytosol]
   Genes: BRSK1

297. (No209)
   pmet_HMR_9577 [cytosol] + 1.7361 prot_Q7L7X3 [extracellular] → ADP [cytosol] + phosphoprotein [cytosol]
   Genes: TAOK1

298. (No210)
   pmet_HMR_9577 [cytosol] + 1.7361 prot_Q9Y2K2 [extracellular] → ADP [cytosol] + phosphoprotein [cytosol]
   Genes: SIK3

299. (No211)
   pmet_HMR_9577 [cytosol] + 1.7361 prot_Q86SG6 [extracellular] → ADP [cytosol] + phosphoprotein [cytosol]
   Genes: NEK8

300. (No212)
   pmet_HMR_9577 [cytosol] + 1.7361 prot_O75676 [extracellular] → ADP [cytosol] + phosphoprotein [cytosol]
   Genes: RPS6KA4

301. (No213)
   pmet_HMR_9577 [cytosol] + 1.7361 prot_P49137 [extracellular] → ADP [cytosol] + phosphoprotein [cytosol]
   Genes: MAPKAPK2

302. (No214)
   pmet_HMR_9577 [cytosol] + 1.7361 prot_Q86Z02 [extracellular] → ADP [cytosol] + phosphoprotein [cytosol]
   Genes: HIPK1

303. (No215)
   pmet_HMR_9577 [cytosol] + 1.7361 prot_Q9NRP7 [extracellular] → ADP [cytosol] + phosphoprotein [cytosol]
   Genes: STK36

304. (No216)
   pmet_HMR_9577 [cytosol] + 1.7361 prot_Q9H093 [extracellular] → ADP [cytosol] + phosphoprotein [cytosol]
   Genes: NUAK2

305. (No217)
   pmet_HMR_9577 [cytosol] + 2.8058e-05 prot_P41743 [extracellular] → ADP [cytosol] + phosphoprotein [cytosol]
   Genes: PRKCI

306. (No218)
   pmet_HMR_9577 [cytosol] + 1.7361 prot_Q9NRH2 [extracellular] → ADP [cytosol] + phosphoprotein [cytosol]
   Genes: SNRK

307. (No219)
   pmet_HMR_9577 [cytosol] + 5.0505e-06 prot_Q05655 [extracellular] → ADP [cytosol] + phosphoprotein [cytosol]
   Genes: PRKCD

308. (No220)
   pmet_HMR_9577 [cytosol] + 1.7361 prot_Q9UEE5 [extracellular] → ADP [cytosol] + phosphoprotein [cytosol]
   Genes: STK17A

309. (No221)
   pmet_HMR_9577 [cytosol] + 1.7361 prot_Q00535 [extracellular] → ADP [cytosol] + phosphoprotein [cytosol]
   Genes: CDK5

310. (No222)
   pmet_HMR_9577 [cytosol] + 2.8058e-05 prot_Q14296 [extracellular] → ADP [cytosol] + phosphoprotein [cytosol]
   Genes: FASTK

311. (No223)
   pmet_HMR_9577 [cytosol] + 5.0505e-06 prot_Q14680 [extracellular] → ADP [cytosol] + phosphoprotein [cytosol]
   Genes: MELK

312. (No224)
   pmet_HMR_9577 [cytosol] + 1.7361 prot_Q86UX6 [extracellular] → ADP [cytosol] + phosphoprotein [cytosol]
   Genes: STK32C

313. (No225)
   pmet_HMR_9577 [cytosol] + 1.7361 prot_Q13418 [extracellular] → ADP [cytosol] + phosphoprotein [cytosol]
   Genes: ILK

314. (No226)
   pmet_HMR_9577 [cytosol] + 5.0505e-06 prot_P30291 [extracellular] → ADP [cytosol] + phosphoprotein [cytosol]
   Genes: WEE1

315. (No227)
   pmet_HMR_9577 [cytosol] + 0.00028345 prot_Q13164 [extracellular] → ADP [cytosol] + phosphoprotein [cytosol]
   Genes: MAPK7

316. (No228)
   pmet_HMR_9577 [cytosol] + 0.020042 prot_P53350 [extracellular] → ADP [cytosol] + phosphoprotein [cytosol]
   Genes: PLK1

317. (No229)
   pmet_HMR_9577 [cytosol] + 0.00099206 prot_Q9NYV4 [extracellular] → ADP [cytosol] + phosphoprotein [cytosol]
   Genes: CDK12

318. (No230)
   pmet_HMR_9577 [cytosol] + 1.7361 prot_O43293 [extracellular] → ADP [cytosol] + phosphoprotein [cytosol]
   Genes: DAPK3

319. (No231)
   pmet_HMR_9577 [cytosol] + 1.7361 prot_Q96C45 [extracellular] → ADP [cytosol] + phosphoprotein [cytosol]
   Genes: ULK4

320. (No232)
   pmet_HMR_9577 [cytosol] + 1.7361 prot_Q12851 [extracellular] → ADP [cytosol] + phosphoprotein [cytosol]
   Genes: MAP4K2

321. (No233)
   0.003268 prot_Q96KB5 [extracellular] + pmet_HMR_9577 [cytosol] → ADP [cytosol] + phosphoprotein [cytosol]
   Genes: PBK

322. (No234)
   pmet_HMR_9577 [cytosol] + 2.1368e-06 prot_Q8NB16 [extracellular] → ADP [cytosol] + phosphoprotein [cytosol]
   Genes: MLKL

323. (No235)
   0.003268 prot_Q02750 [extracellular] + pmet_HMR_9577 [cytosol] → ADP [cytosol] + phosphoprotein [cytosol]
   Genes: MAP2K1

324. (No236)
   pmet_HMR_9577 [cytosol] + 1.7361 prot_Q9HCP0 [extracellular] → ADP [cytosol] + phosphoprotein [cytosol]
   Genes: CSNK1G1

325. (No237)
   pmet_HMR_9577 [cytosol] + 1.7361 prot_O43683 [extracellular] → ADP [cytosol] + phosphoprotein [cytosol]
   Genes: BUB1

326. (No238)
   pmet_HMR_9577 [cytosol] + 0.0010684 prot_Q9Y2U5 [extracellular] → ADP [cytosol] + phosphoprotein [cytosol]
   Genes: MAP3K2

327. (No239)
   pmet_HMR_9577 [cytosol] + 1.7361 prot_Q9H0K1 [extracellular] → ADP [cytosol] + phosphoprotein [cytosol]
   Genes: SIK2

328. (No240)
   pmet_HMR_9577 [cytosol] + 0.00099206 prot_P06493 [extracellular] → ADP [cytosol] + phosphoprotein [cytosol]
   Genes: CDK1

329. (No241)
   pmet_HMR_9577 [cytosol] + 1.7361 prot_Q8N568 [extracellular] → ADP [cytosol] + phosphoprotein [cytosol]
   Genes: DCLK2

330. (No242)
   pmet_HMR_9577 [cytosol] + 2.8058e-05 prot_Q02156 [extracellular] → ADP [cytosol] + phosphoprotein [cytosol]
   Genes: PRKCE

331. (No243)
   pmet_HMR_9577 [cytosol] + 1.7361 prot_Q6DT37 [extracellular] → ADP [cytosol] + phosphoprotein [cytosol]
   Genes: CDC42BPG

332. (No244)
   pmet_HMR_9577 [cytosol] + 1.7361 prot_Q9NZJ5 [extracellular] → ADP [cytosol] + phosphoprotein [cytosol]
   Genes: EIF2AK3

333. (No245)
   pmet_HMR_9577 [cytosol] + 1.7361 prot_Q96S44 [extracellular] → ADP [cytosol] + phosphoprotein [cytosol]
   Genes: TP53RK

334. (No246)
   pmet_HMR_9577 [cytosol] + 1.7361 prot_O95747 [extracellular] → ADP [cytosol] + phosphoprotein [cytosol]
   Genes: OXSR1

335. (No247)
   pmet_HMR_9577 [cytosol] + 0.0010684 prot_Q16584 [extracellular] → ADP [cytosol] + phosphoprotein [cytosol]
   Genes: MAP3K11

336. (No248)
   pmet_HMR_9577 [cytosol] + 0.020042 prot_Q9H4B4 [extracellular] → ADP [cytosol] + phosphoprotein [cytosol]
   Genes: PLK3

337. (No249)
   pmet_HMR_9577 [cytosol] + 1.7361 prot_Q13535 [extracellular] → ADP [cytosol] + phosphoprotein [cytosol]
   Genes: ATR

338. (No250)
   pmet_HMR_9577 [cytosol] + 1.7361 prot_Q9UBS0 [extracellular] → ADP [cytosol] + phosphoprotein [cytosol]
   Genes: RPS6KB2

339. (No251)
   5.291e-05 prot_P49760 [extracellular] + pmet_HMR_9577 [cytosol] → ADP [cytosol] + phosphoprotein [cytosol]
   Genes: CLK2

340. (No252)
   pmet_HMR_9577 [cytosol] + 1.7361 prot_O75385 [extracellular] → ADP [cytosol] + phosphoprotein [cytosol]
   Genes: ULK1

341. (No253)
   pmet_HMR_9577 [cytosol] + 1.7361 prot_P51812 [extracellular] → ADP [cytosol] + phosphoprotein [cytosol]
   Genes: RPS6KA3

342. (No254)
   pmet_HMR_9577 [cytosol] + 1.7361 prot_O75460 [extracellular] → ADP [cytosol] + phosphoprotein [cytosol]
   Genes: ERN1

343. (No255)
   pmet_HMR_9577 [cytosol] + 1.7361 prot_O14976 [extracellular] → ADP [cytosol] + phosphoprotein [cytosol]
   Genes: GAK

344. (No256)
   pmet_HMR_9577 [cytosol] + 1.7361 prot_Q96GD4 [extracellular] → ADP [cytosol] + phosphoprotein [cytosol]
   Genes: AURKB

345. (No257)
   5.291e-05 prot_P49761 [extracellular] + pmet_HMR_9577 [cytosol] → ADP [cytosol] + phosphoprotein [cytosol]
   Genes: CLK3

346. (No258)
   pmet_HMR_9577 [cytosol] + 1.7361 prot_Q13177 [extracellular] → ADP [cytosol] + phosphoprotein [cytosol]
   Genes: PAK2

347. (No259)
   pmet_HMR_9577 [cytosol] + 1.7361 prot_P53671 [extracellular] → ADP [cytosol] + phosphoprotein [cytosol]
   Genes: LIMK2

348. (No260)
   pmet_HMR_9577 [cytosol] + 2.8058e-05 prot_Q8IU85 [extracellular] → ADP [cytosol] + phosphoprotein [cytosol]
   Genes: CAMK1D

349. (No261)
   pmet_HMR_9577 [cytosol] + 1.7361 prot_P57078 [extracellular] → ADP [cytosol] + phosphoprotein [cytosol]
   Genes: RIPK4

350. (No262)
   pmet_HMR_9577 [cytosol] + 1.7361 prot_Q9UHD2 [extracellular] → ADP [cytosol] + phosphoprotein [cytosol]
   Genes: TBK1

351. (No263)
   pmet_HMR_9577 [cytosol] + 1.7361 prot_O96017 [extracellular] → ADP [cytosol] + phosphoprotein [cytosol]
   Genes: CHEK2

352. (No264)
   pmet_HMR_9577 [cytosol] + 1.7361 prot_P51817 [extracellular] → ADP [cytosol] + phosphoprotein [cytosol]
   Genes: PRKX

353. (No265)
   pmet_HMR_9577 [cytosol] + 1.7361 prot_P51617 [extracellular] → ADP [cytosol] + phosphoprotein [cytosol]
   Genes: IRAK1

354. (No266)
   pmet_HMR_9577 [cytosol] + 2.8058e-05 prot_Q15139 [extracellular] → ADP [cytosol] + phosphoprotein [cytosol]
   Genes: PRKD1

355. (No267)
   pmet_HMR_9577 [cytosol] + 0.00099206 prot_Q15131 [extracellular] → ADP [cytosol] + phosphoprotein [cytosol]
   Genes: CDK10

356. (No268)
   pmet_HMR_9577 [cytosol] + 0.00028345 prot_Q15759 [extracellular] → ADP [cytosol] + phosphoprotein [cytosol]
   Genes: MAPK11

357. (No269)
   pmet_HMR_9577 [cytosol] + 1.7361 prot_P11274 [extracellular] → ADP [cytosol] + phosphoprotein [cytosol]
   Genes: BCR

358. (No270)
   pmet_HMR_9577 [cytosol] + 0.00028345 prot_P53778 [extracellular] → ADP [cytosol] + phosphoprotein [cytosol]
   Genes: MAPK12

359. (No271)
   pmet_HMR_9577 [cytosol] + 2.1368e-06 prot_P31321 [extracellular] → ADP [cytosol] + phosphoprotein [cytosol]
   Genes: PRKAR1B

360. (No272)
   pmet_HMR_9577 [cytosol] + 1.7361 prot_Q99570 [extracellular] → ADP [cytosol] + phosphoprotein [cytosol]
   Genes: PIK3R4

361. (No273)
   pmet_HMR_9577 [cytosol] + 1.7361 prot_P53355 [extracellular] → ADP [cytosol] + phosphoprotein [cytosol]
   Genes: DAPK1

362. (No274)
   pmet_HMR_9577 [cytosol] + 0.0010684 prot_Q99683 [extracellular] → ADP [cytosol] + phosphoprotein [cytosol]
   Genes: MAP3K5

363. (No275)
   pmet_HMR_9577 [cytosol] + 1.7361 prot_Q9NWZ3 [extracellular] → ADP [cytosol] + phosphoprotein [cytosol]
   Genes: IRAK4

364. (No276)
   pmet_HMR_9577 [cytosol] + 1.7361 prot_Q86V86 [extracellular] → ADP [cytosol] + phosphoprotein [cytosol]
   Genes: PIM3

365. (No277)
   pmet_HMR_9577 [cytosol] + 1.7361 prot_Q9UKI8 [extracellular] → ADP [cytosol] + phosphoprotein [cytosol]
   Genes: TLK1

366. (No278)
   pmet_HMR_9577 [cytosol] + 1.7361 prot_Q9UEW8 [extracellular] → ADP [cytosol] + phosphoprotein [cytosol]
   Genes: STK39

367. (No279)
   pmet_HMR_9577 [cytosol] + 1.7361 prot_Q9Y5S2 [extracellular] → ADP [cytosol] + phosphoprotein [cytosol]
   Genes: CDC42BPB

368. (No280)
   pmet_HMR_9577 [cytosol] + 0.0010684 prot_Q99759 [extracellular] → ADP [cytosol] + phosphoprotein [cytosol]
   Genes: MAP3K3

369. (No281)
   pmet_HMR_9577 [cytosol] + 2.8058e-05 prot_Q13873 [extracellular] → ADP [cytosol] + phosphoprotein [cytosol]
   Genes: BMPR2

370. (No282)
   pmet_HMR_9577 [cytosol] + 1.7361 prot_P49842 [extracellular] → ADP [cytosol] + phosphoprotein [cytosol]
   Genes: WHR1

371. (No283)
   pmet_HMR_9577 [cytosol] + 2.1368e-06 prot_P67870 [extracellular] → ADP [cytosol] + phosphoprotein [cytosol]
   Genes: CSNK2B

372. (No284)
   pmet_HMR_9577 [cytosol] + 1.7361 prot_Q9Y2H1 [extracellular] → ADP [cytosol] + phosphoprotein [cytosol]
   Genes: STK38L

373. (No285)
   pmet_HMR_9577 [cytosol] + 1.7361 prot_P49674 [extracellular] → ADP [cytosol] + phosphoprotein [cytosol]
   Genes: CSNK1E

374. (No286)
   pmet_HMR_9577 [cytosol] + 0.00099206 prot_P21127 [extracellular] → ADP [cytosol] + phosphoprotein [cytosol]
   Genes: CDK11B

375. (No287)
   pmet_HMR_9577 [cytosol] + 0.00099206 prot_Q00526 [extracellular] → ADP [cytosol] + phosphoprotein [cytosol]
   Genes: CDK3

376. (No288)
   pmet_HMR_9577 [cytosol] + 1.7361 prot_P78527 [extracellular] → ADP [cytosol] + phosphoprotein [cytosol]
   Genes: PRKDC

377. (No289)
   pmet_HMR_9577 [cytosol] + 2.8058e-05 prot_Q14164 [extracellular] → ADP [cytosol] + phosphoprotein [cytosol]
   Genes: IKBKE

378. (No51)
   pmet_HMR_9578 [cytosol] + 1.634e-06 prot_O15297 [extracellular] → [protein] [cytosol] + Pi [cytosol]
   Genes: PPM1D

379. (No52)
   pmet_HMR_9578 [cytosol] + 1.634e-06 prot_P62136 [extracellular] → [protein] [cytosol] + Pi [cytosol]
   Genes: PPP1CA

380. (No53)
   1.0767e-06 prot_Q8TE77 [extracellular] + pmet_HMR_9578 [cytosol] → [protein] [cytosol] + Pi [cytosol]
   Genes: SSH3

381. (No54)
   pmet_HMR_9578 [cytosol] + 1.634e-06 prot_O14595 [extracellular] → [protein] [cytosol] + Pi [cytosol]
   Genes: CTDSP2

382. (No55)
   pmet_HMR_9578 [cytosol] + 2.8607e-07 prot_P41236 [extracellular] → [protein] [cytosol] + Pi [cytosol]
   Genes: PPP1R2

383. (No56)
   pmet_HMR_9578 [cytosol] + 1.634e-06 prot_P36873 [extracellular] → [protein] [cytosol] + Pi [cytosol]
   Genes: PPP1CC

384. (No57)
   1.0767e-06 prot_Q4G0W2 [extracellular] + pmet_HMR_9578 [cytosol] → [protein] [cytosol] + Pi [cytosol]
   Genes: DUSP28

385. (No58)
   pmet_HMR_9578 [cytosol] + 1.634e-06 prot_P62140 [extracellular] → [protein] [cytosol] + Pi [cytosol]
   Genes: PPP1CB

386. (No59)
   pmet_HMR_9578 [cytosol] + 1.634e-06 prot_Q96HS1 [extracellular] → [protein] [cytosol] + Pi [cytosol]
   Genes: PGAM5